One subsystem of Recon3_3 (opencobra/COBRA.papers), a genome-scale metabolic model of Homo sapiens: 242 reactions and 66 genes (part 1 of 2).
The model file names no subsystems; reactions are grouped by the subsystem or pathway that their identifiers have in BiGG, VMH, KEGG or MetaCyc, so a group may be only a fragment of its pathway.

reaction | equation | compartment | EC | gene rule | PMID
Fatty-Acid- Coenzyme A Ligase (Tetradecanoate) | ATP + CoA + Tetradecanoic Acid → AMP + Diphosphate + Myristoyl Coenzyme A | cytosol | 6.2.1.3 | ACSL3 | -
Desaturation of Myristic Acid to 9-Tetradecenoic Acid | Oxygen + H+ + NADH + Myristoyl Coenzyme A → 2 H2O + NAD+ + Tetradecenoyl Coenzyme A (N-C14:1) | cytosol | 1.14.19.1 | FADS2 | 10393134
Stearoyl Coenzyme A 9-Desaturase | Oxygen + H+ + NADPH + Myristoyl Coenzyme A → 2 H2O + NADP+ + 9E-Tetradecenoyl Coenzyme A | cytosol | 1.14.19.1 | SCD or SCD5 | -
Long-Chain-Fatty-Acid Coenzyme A Ligase | ATP + CoA + 9E-Tetradecenoic Acid (N-C14:1) ⇌ AMP + Diphosphate + 9E-Tetradecenoyl Coenzyme A | cytosol | 6.2.1.3 | ACSL4 or ACSBG1 or ACSL3 or ACSBG2 or SLC27A2 or ACSL1 or ACSL6 or ACSL5 | -
Stearoyl Coenzyme A 9-Desaturase | Oxygen + H+ + NADPH + Myristoyl Coenzyme A → 2 H2O + NADP+ + Cis-Myrist-7-Enoyl Coenzyme A | cytosol | 1.14.19.1 | SCD or SCD5 | -
Long-Chain-Fatty-Acid Coenzyme A Ligase | ATP + CoA + 7Z-Tetradecenoic Acid ⇌ AMP + Diphosphate + Cis-Myrist-7-Enoyl Coenzyme A | cytosol | 6.2.1.3 | ACSL4 or ACSBG1 or ACSL3 or ACSBG2 or SLC27A2 or ACSL1 or ACSL6 or ACSL5 | -
Stearoyl Coenzyme A 9-Desaturase | Oxygen + H+ + NADPH + Myristoyl Coenzyme A → 2 H2O + NADP+ + 5Z-Tetradecenoyl Coenzyme A | cytosol | 1.14.19.1 | SCD or SCD5 | -
Long-Chain-Fatty-Acid Coenzyme A Ligase | ATP + CoA + 5Z-Tetradecenoic Acid ⇌ AMP + Diphosphate + 5Z-Tetradecenoyl Coenzyme A | cytosol | 6.2.1.3 | ACSL4 or ACSBG1 or ACSL3 or ACSBG2 or SLC27A2 or ACSL1 or ACSL6 or ACSL5 | -
C160 Fatty Acid Activation | ATP + CoA + Hexadecanoate (N-C16:0) → AMP + Diphosphate + Palmitoyl Coenzyme A (N-C16:0 Coenzyme A) | cytosol | 6.2.1.3 | ACSL3 or ACSL5 or ACSL1 or ACSL3 or ACSL4 or ACSBG2 | 1531127
Very-Long-Chain 3-Oxoacyl Coenzyme A Synthase | H+ + Palmitoyl Coenzyme A (N-C16:0 Coenzyme A) + Malonyl Coenzyme A → CO2 + CoA + 3-Oxooctadecanoyl Coenzyme A | cytosol | 2.3.1.199 | ELOVL5 or ELOVL1 or ELOVL4 or ELOVL3 or ELOVL7 or ELOVL6 or ELOVL2 | 16564093, 19505953, 17583696, 12032166, 11567032
RE0581 | H+ + NADPH + 3-Oxooctadecanoyl Coenzyme A ⇌ NADP+ + 3-Hydroxyoctadecanoyl Coenzyme A | cytosol | 1.1.1.2 | - | 10479480
Very-Long-Chain (3R)-3-Hydroxyacyl Coenzyme A Dehydratase | 3-Hydroxyoctadecanoyl Coenzyme A → H2O + (2E)-Octadecenoyl Coenzyme A | cytosol | 4.2.1.134 | HACD3 or HIGD2A or HACD1 or HACD4 or HACD2 | 16564093, 4379659
Stearoyl Coenzyme A 9-Desaturase | Oxygen + H+ + NADPH + Palmitoyl Coenzyme A (N-C16:0 Coenzyme A) → 2 H2O + NADP+ + 7Z-Hexadecenoyl Coenzyme A | cytosol | 1.14.19.1 | SCD or SCD5 | -
Long-Chain-Fatty-Acid Coenzyme A Ligase | ATP + CoA + 7Z-Hexadecenoic Acid ⇌ AMP + Diphosphate + 7Z-Hexadecenoyl Coenzyme A | cytosol | 6.2.1.3 | ACSL4 or ACSBG1 or ACSL3 or ACSBG2 or SLC27A2 or ACSL1 or ACSL6 or ACSL5 | -
C180 Fatty Acid Activation | ATP + CoA + Octadecanoate (N-C18:0) → AMP + Diphosphate + Stearoyl Coenzyme A (N-C18:0 Coenzyme A) | cytosol | 6.2.1.3 | ACSL3 or ACSL5 or ACSL3 or ACSL1 | -
RE0565 | H+ + Stearoyl Coenzyme A (N-C18:0 Coenzyme A) + Malonyl Coenzyme A → CO2 + CoA + 3-Oxoeicosanoyl Coenzyme A | cytosol | 2.3.1.199 | ELOVL4 or ELOVL6 or ELOVL5 or ELOVL2 | 10479480
RE0566 | H+ + NADPH + 3-Oxoeicosanoyl Coenzyme A ⇌ NADP+ + 3-Hydroxyeicosanoyl Coenzyme A | cytosol | - | - | 10479480
RE0567 | 3-Hydroxyeicosanoyl Coenzyme A ⇌ H2O + (2E)-Eicosenoyl Coenzyme A | cytosol | - | - | 10479480
RE0568 | H+ + NADPH + (2E)-Eicosenoyl Coenzyme A ⇌ NADP+ + Arachidoyl Coenzyme A | cytosol | - | RPL14 | 10479480
RE0569 | H+ + Arachidoyl Coenzyme A + Malonyl Coenzyme A → CO2 + CoA + 3-Oxodocosanoyl Coenzyme A | cytosol | - | ELOVL4 or ELOVL6 or ELOVL5 or ELOVL2 | 10479480
RE0570 | H+ + NADPH + 3-Oxodocosanoyl Coenzyme A ⇌ NADP+ + 3-Hydroxydocosanoyl Coenzyme A | cytosol | 1.1.1.330 | - | 10479480
RE0571 | 3-Hydroxydocosanoyl Coenzyme A ⇌ H2O + (2E)-Docosenoyl Coenzyme A | cytosol | 4.2.1.134 | - | 10479480
Very-Long-Chain Enoyl Coenzyme A Reductase | H+ + NADPH + (2E)-Docosenoyl Coenzyme A → NADP+ + Docosanoyl Coenzyme A | cytosol | 1.3.1.93 | TECR or TECRL | 10479480
Palmitoyl Coenzyme A Hydrolase | H2O + Docosanoyl Coenzyme A ⇌ H+ + CoA + Docosanoic Acid | cytosol | 3.1.2.2 | ACOT6 or ACOT1 or BAAT | 10092594, 10578051, 16103133, 16940157, 9153233
Very-Long-Chain 3-Oxoacyl Coenzyme A Synthase | H+ + Malonyl Coenzyme A + Docosanoyl Coenzyme A → CO2 + CoA + 3-Oxotetracosanoyl Coenzyme A | cytosol | 2.3.1.199 | ELOVL5 or ELOVL1 or ELOVL4 or ELOVL3 or ELOVL7 or ELOVL6 or ELOVL2 | 10479480
RE0574 | H+ + NADPH + 3-Oxotetracosanoyl Coenzyme A ⇌ NADP+ + 3-Hydroxytetracosanoyl Coenzyme A | cytosol | 1.1.1.330 | - | 10479480
RE0575 | 3-Hydroxytetracosanoyl Coenzyme A ⇌ H2O + (2E)-Tetracosenoyl Coenzyme A | cytosol | - | - | 10479480
RE0576 | H+ + NADPH + (2E)-Tetracosenoyl Coenzyme A ⇌ NADP+ + Tetracosanoyl Coenzyme A | cytosol | - | - | 10479480
Palmitoyl Coenzyme A Hydrolase | H2O + Tetracosanoyl Coenzyme A ⇌ H+ + CoA + Lignocerate | cytosol | 3.1.2.2 | ACOT6 or ACOT1 or BAAT | 10092594, 10578051, 16103133, 16940157, 9153233
Very-Long-Chain 3-Oxoacyl Coenzyme A Synthase | H+ + Tetracosanoyl Coenzyme A + Malonyl Coenzyme A → CO2 + CoA + 3-Oxohexacosyl Coenzyme A | cytosol | 2.3.1.199 | ELOVL5 or ELOVL1 or ELOVL4 or ELOVL3 or ELOVL7 or ELOVL6 or ELOVL2 | 18728184, 16036915
Very-Long-Chain 3-Oxoacyl Coenzyme A Reductase | H+ + NADPH + 3-Oxohexacosyl Coenzyme A → NADP+ + 3-Hydroxyhexacosanoyl Coenzyme A | cytosol | 1.1.1.330 | HSD17B12 | -
Very-Long-Chain (3R)-3-Hydroxyacyl Coenzyme A Dehydratase | 3-Hydroxyhexacosanoyl Coenzyme A → H2O + (2E)-Hexacosenoyl Coenzyme A | cytosol | 4.2.1.134 | HACD3 or HIGD2A or HACD1 or HACD4 or HACD2 | -
Very-Long-Chain Enoyl Coenzyme A Reductase | H+ + NADPH + (2E)-Hexacosenoyl Coenzyme A → NADP+ + Hexacosanoyl Coenzyme A | cytosol | 1.3.1.93 | TECR or TECRL | -
Palmitoyl Coenzyme A Hydrolase | H2O + Arachidoyl Coenzyme A ⇌ H+ + CoA + Arachidic Acid | cytosol | 3.1.2.2 | ACOT6 or ACOT1 or BAAT | 10092594, 10578051, 16103133, 16940157, 9153233
Stearoyl Coenzyme A 9-Desaturase | Oxygen + H+ + NADPH + Stearoyl Coenzyme A (N-C18:0 Coenzyme A) → 2 H2O + NADP+ + 13Z-Octadecenoyl Coenzyme A | cytosol | 1.14.19.1 | SCD or SCD5 | -
Long-Chain-Fatty-Acid Coenzyme A Ligase | ATP + CoA + 13Z-Octadecenoic Acid ⇌ AMP + Diphosphate + 13Z-Octadecenoyl Coenzyme A | cytosol | 6.2.1.3 | ACSL4 or ACSBG1 or ACSL3 or ACSBG2 or SLC27A2 or ACSL1 or ACSL6 or ACSL5 | -
Long-Chain-Fatty-Acid Coenzyme A Ligase | ATP + CoA + 7Z-Octadecenoic Acid ⇌ AMP + Diphosphate + 13Z-Octadecenoyl Coenzyme A | cytosol | 6.2.1.3 | ACSL4 or ACSBG1 or ACSL3 or ACSBG2 or SLC27A2 or ACSL1 or ACSL6 or ACSL5 | -
Stearoyl Coenzyme A 9-Desaturase | Oxygen + H+ + NADPH + Stearoyl Coenzyme A (N-C18:0 Coenzyme A) → 2 H2O + NADP+ + 11Z-Octadecenoyl Coenzyme A | cytosol | 1.14.19.1 | SCD or SCD5 | -
Very-Long-Chain 3-Oxoacyl Coenzyme A Synthase | H+ + Malonyl Coenzyme A + 11Z-Octadecenoyl Coenzyme A → CO2 + CoA + 3-Oxo-13-Cis-Eicosenoyl Coenzyme A | cytosol | 2.3.1.199 | ELOVL5 or ELOVL1 or ELOVL4 or ELOVL3 or ELOVL7 or ELOVL6 or ELOVL2 | 10970790
Very-Long-Chain 3-Oxoacyl Coenzyme A Reductase | H+ + NADPH + 3-Oxo-13-Cis-Eicosenoyl Coenzyme A → NADP+ + 3(S)-Hydroxy-13-Cis-Eicosenoyl Coenzyme A | cytosol | 1.1.1.330 | HSD17B12 | 10970790
Very-Long-Chain (3R)-3-Hydroxyacyl Coenzyme A Dehydratase | 3(S)-Hydroxy-13-Cis-Eicosenoyl Coenzyme A → H2O + Trans,Cis-2,13-Eicosadienoyl Coenzyme A | cytosol | 4.2.1.134 | HACD3 or HIGD2A or HACD1 or HACD4 or HACD2 | 10970790
Very-Long-Chain Enoyl Coenzyme A Reductase | H+ + NADPH + Trans,Cis-2,13-Eicosadienoyl Coenzyme A → NADP+ + 13Z-Eicosenoyl Coenzyme A | cytosol | 1.3.1.93 | TECR or TECRL | 10970790
Long-Chain-Fatty-Acid Coenzyme A Ligase | ATP + CoA + 13Z-Eicosenoic Acid ⇌ AMP + Diphosphate + 13Z-Eicosenoyl Coenzyme A | cytosol | 6.2.1.3 | ACSL4 or ACSBG1 or ACSL3 or ACSBG2 or SLC27A2 or ACSL1 or ACSL6 or ACSL5 | -
Stearoyl Coenzyme A 9-Desaturase | Oxygen + H+ + NADPH + Stearoyl Coenzyme A (N-C18:0 Coenzyme A) → 2 H2O + NADP+ + 9E-Octadecenoic Acid | cytosol | 1.14.19.1 | SCD or SCD5 | -
Long-Chain-Fatty-Acid Coenzyme A Ligase | ATP + CoA + (9E)-Octadecenoic Acid ⇌ AMP + Diphosphate + 9E-Octadecenoic Acid | cytosol | 6.2.1.3 | ACSL4 or ACSBG1 or ACSL3 or ACSBG2 or SLC27A2 or ACSL1 or ACSL6 or ACSL5 | -
Stearoyl Coenzyme A 9-Desaturase | Oxygen + H+ + NADPH + Stearoyl Coenzyme A (N-C18:0 Coenzyme A) → 2 H2O + NADP+ + 7Z-Octadecenoyl Coenzyme A | cytosol | 1.14.19.1 | SCD or SCD5 | -
Very-Long-Chain 3-Oxoacyl Coenzyme A Synthase | H+ + Malonyl Coenzyme A + 7Z-Octadecenoyl Coenzyme A → CO2 + CoA + 3-Oxo-9-Cis-Eicosenoyl Coenzyme A | cytosol | 2.3.1.199 | ELOVL5 or ELOVL1 or ELOVL4 or ELOVL3 or ELOVL7 or ELOVL6 or ELOVL2 | 10970790
Very-Long-Chain 3-Oxoacyl Coenzyme A Reductase | H+ + NADPH + 3-Oxo-9-Cis-Eicosenoyl Coenzyme A → NADP+ + 3(S)-Hydroxy-9-Cis-Eicosenoyl Coenzyme A | cytosol | 1.1.1.330 | HSD17B12 | 10970790
Very-Long-Chain (3R)-3-Hydroxyacyl Coenzyme A Dehydratase | 3(S)-Hydroxy-9-Cis-Eicosenoyl Coenzyme A → H2O + Trans,Cis-2,9-Eicosadienoyl Coenzyme A | cytosol | 4.2.1.134 | HACD3 or HIGD2A or HACD1 or HACD4 or HACD2 | 10970790
Very-Long-Chain Enoyl Coenzyme A Reductase | H+ + NADPH + Trans,Cis-2,9-Eicosadienoyl Coenzyme A → NADP+ + 9Z-Eicosenoyl Coenzyme A | cytosol | 1.3.1.93 | TECR or TECRL | 10970790
Long-Chain-Fatty-Acid Coenzyme A Ligase | ATP + CoA + 9Z-Eicosenoic Acid ⇌ AMP + Diphosphate + 9Z-Eicosenoyl Coenzyme A | cytosol | 6.2.1.3 | ACSL4 or ACSBG1 or ACSL3 or ACSBG2 or SLC27A2 or ACSL1 or ACSL6 or ACSL5 | -
Very-Long-Chain 3-Oxoacyl Coenzyme A Synthase | H+ + Malonyl Coenzyme A + 9Z-Eicosenoyl Coenzyme A → CO2 + CoA + 3-Oxo-11Cis-Docosenoyl Coenzyme A | cytosol | 2.3.1.199 | ELOVL5 or ELOVL1 or ELOVL4 or ELOVL3 or ELOVL7 or ELOVL6 or ELOVL2 | 10970790
Very-Long-Chain 3-Oxoacyl Coenzyme A Reductase | H+ + NADPH + 3-Oxo-11Cis-Docosenoyl Coenzyme A → NADP+ + 3(S)-Hydroxy-11Cis-Docosenoyl Coenzyme A | cytosol | 1.1.1.330 | HSD17B12 | 10970790
Very-Long-Chain (3R)-3-Hydroxyacyl Coenzyme A Dehydratase | 3(S)-Hydroxy-11Cis-Docosenoyl Coenzyme A → H2O + Trans,Cis-2,11-Docosadienoyl Coenzyme A | cytosol | 4.2.1.134 | HACD3 or HIGD2A or HACD1 or HACD4 or HACD2 | 10970790
Very-Long-Chain Enoyl Coenzyme A Reductase | H+ + NADPH + Trans,Cis-2,11-Docosadienoyl Coenzyme A → NADP+ + 11Z-Docosenoyl Coenzyme A | cytosol | 1.3.1.93 | TECR or TECRL | 10970790
Long-Chain-Fatty-Acid Coenzyme A Ligase | ATP + CoA + 11Z-Docosenoic Acid ⇌ AMP + Diphosphate + 11Z-Docosenoyl Coenzyme A | cytosol | 6.2.1.3 | ACSL4 or ACSBG1 or ACSL3 or ACSBG2 or SLC27A2 or ACSL1 or ACSL6 or ACSL5 | -
C181 Fatty Acid Activation | ATP + CoA + Octadecenoate (N-C18:1) → AMP + Diphosphate + Octadecenoyl Coenzyme A (N-C18:1 Coenzyme A) | cytosol | 6.2.1.3 | ACSL1 or ACSL3 or ACSL3 or ACSL4 or ACSBG2 | -
RE3224 | H+ + Octadecenoyl Coenzyme A (N-C18:1 Coenzyme A) + Malonyl Coenzyme A → CO2 + CoA + 3-Oxo-11-Cis-Eicosenoyl Coenzyme A | cytosol | - | ELOVL4 or ELOVL6 or ELOVL5 or ELOVL2 | 10970790
RE3227 | H+ + NADPH + 3-Oxo-11-Cis-Eicosenoyl Coenzyme A ⇌ NADP+ + 3(S)-Hydroxy-11-Cis-Eicosenoyl Coenzyme A | cytosol | - | - | 10970790
RE3228 | 3(S)-Hydroxy-11-Cis-Eicosenoyl Coenzyme A ⇌ H2O + Trans,Cis-2,11-Eicosadienoyl Coenzyme A | cytosol | - | - | 10970790
RE3229 | H+ + NADPH + Trans,Cis-2,11-Eicosadienoyl Coenzyme A ⇌ NADP+ + 11Z-Eicosenoyl Coenzyme A | cytosol | - | - | 10970790
RE3225 | H+ + Malonyl Coenzyme A + 11Z-Eicosenoyl Coenzyme A → CO2 + CoA + 3-Oxo-13Cis-Docosenoyl Coenzyme A | cytosol | - | ELOVL4 or ELOVL6 or ELOVL5 or ELOVL2 | 10970790
RE3230 | H+ + NADPH + 3-Oxo-13Cis-Docosenoyl Coenzyme A ⇌ NADP+ + 3(S)-Hydroxy-13Cis-Docosenoyl Coenzyme A | cytosol | - | - | 10970790
RE3231 | 3(S)-Hydroxy-13Cis-Docosenoyl Coenzyme A ⇌ H2O + Trans,Cis-2,13-Docosadienoyl Coenzyme A | cytosol | - | - | 10970790
RE3232 | H+ + NADPH + Trans,Cis-2,13-Docosadienoyl Coenzyme A ⇌ NADP+ + Docosenoyl Coenzyme A | cytosol | - | - | 10970790
RE3226 | H+ + Malonyl Coenzyme A + Docosenoyl Coenzyme A → CO2 + CoA + 3-Oxo-Cis-15-Tetracosaenoyl Coenzyme A | cytosol | - | ELOVL4 or ELOVL6 or ELOVL5 or ELOVL2 | 10970790
RE3234 | H+ + NADPH + 3-Oxo-Cis-15-Tetracosaenoyl Coenzyme A ⇌ NADP+ + 3(S)-Hydroxy-Cis-15-Tetracosaenoyl Coenzyme A | cytosol | - | - | 10970790
RE3235 | 3(S)-Hydroxy-Cis-15-Tetracosaenoyl Coenzyme A ⇌ H2O + Trans,Cis-2,15-Tetracosadienoyl Coenzyme A | cytosol | 1.1.1.35 | - | 10970790
RE3236 | H+ + NADPH + Trans,Cis-2,15-Tetracosadienoyl Coenzyme A ⇌ NADP+ + Cis-15-Tetracosenoyl Coenzyme A | cytosol | - | - | 10970790
RE3237 | H2O + Cis-15-Tetracosenoyl Coenzyme A ⇌ H+ + CoA + Nervonic Acid | cytosol | 1.3.99.3 | - | -
Very-Long-Chain 3-Oxoacyl Coenzyme A Synthase | H+ + Cis-15-Tetracosenoyl Coenzyme A + Malonyl Coenzyme A → CO2 + CoA + 3-Oxo-Hexacosenoyl Coenzyme A | cytosol | 2.3.1.199 | ELOVL5 or ELOVL1 or ELOVL4 or ELOVL3 or ELOVL7 or ELOVL6 or ELOVL2 | 10970790
Very-Long-Chain 3-Oxoacyl Coenzyme A Reductase | H+ + NADPH + 3-Oxo-Hexacosenoyl Coenzyme A → NADP+ + 3(S)-Hydroxy-Hexacosenoyl Coenzyme A | cytosol | 1.1.1.330 | HSD17B12 | 10970790
Very-Long-Chain (3R)-3-Hydroxyacyl Coenzyme A Dehydratase | 3(S)-Hydroxy-Hexacosenoyl Coenzyme A → H2O + Trans,Cis-2,17-Hexacosadienoyl Coenzyme A | cytosol | 4.2.1.134 | HACD3 or HIGD2A or HACD1 or HACD4 or HACD2 | 10970790
Very-Long-Chain Enoyl Coenzyme A Reductase | H+ + NADPH + Trans,Cis-2,17-Hexacosadienoyl Coenzyme A → NADP+ + 17Z-Hexacosenoyl Coenzyme A | cytosol | 1.3.1.93 | TECR or TECRL | 10970790
Long-Chain-Fatty-Acid Coenzyme A Ligase | ATP + CoA + 17Z-Hexacosenoic Acid ⇌ AMP + Diphosphate + 17Z-Hexacosenoyl Coenzyme A | cytosol | 6.2.1.3 | ACSL4 or ACSBG1 or ACSL3 or ACSBG2 or SLC27A2 or ACSL1 or ACSL6 or ACSL5 | -
RE3239 | H2O + Docosenoyl Coenzyme A ⇌ H+ + CoA + 13-Docosenoate | cytosol | 1.3.99.3 | - | -
Long-Chain-Fatty-Acid Coenzyme A Ligase | ATP + CoA + 13-Docosenoate ⇌ AMP + Diphosphate + Docosenoyl Coenzyme A | cytosol | 6.2.1.3 | ACSL4 or ACSBG1 or ACSL3 or ACSBG2 or SLC27A2 or ACSL1 or ACSL6 or ACSL5 | -
RE3238 | H2O + 11Z-Eicosenoyl Coenzyme A ⇌ H+ + CoA + 11-Cis-Eicosenoate | cytosol | 1.3.99.3 | - | -
Long-Chain-Fatty-Acid Coenzyme A Ligase | ATP + CoA + 11-Cis-Eicosenoate ⇌ AMP + Diphosphate + 11Z-Eicosenoyl Coenzyme A | cytosol | 6.2.1.3 | ACSL4 or ACSBG1 or ACSL3 or ACSBG2 or SLC27A2 or ACSL1 or ACSL6 or ACSL5 | -
RE3244 | H+ + NADPH + Trans,Cis-2,9-Octadecadienoyl Coenzyme A ⇌ NADP+ + Octadecenoyl Coenzyme A (N-C18:1 Coenzyme A) | cytosol | 5.1.99.4 | - | 10970790
HMR 2359 | Oxygen + H+ + NADPH + Octadecenoyl Coenzyme A (N-C18:1 Coenzyme A) → 2 H2O + NADP+ + (6Z,9Z)-Octadecadienoyl Coenzyme A | cytosol | 1.14.19.- | FADS2 or FADS1 or FADS3 | -
Very-Long-Chain 3-Oxoacyl Coenzyme A Synthase | H+ + (6Z,9Z)-Octadecadienoyl Coenzyme A + Malonyl Coenzyme A → CO2 + CoA + 3-Oxo-Eicosadienoyl Coenzyme A | cytosol | 2.3.1.199 | ELOVL5 or ELOVL1 or ELOVL4 or ELOVL3 or ELOVL7 or ELOVL6 or ELOVL2 | 10970790
Very-Long-Chain 3-Oxoacyl Coenzyme A Reductase | H+ + NADPH + 3-Oxo-Eicosadienoyl Coenzyme A → NADP+ + 3(S)-Hydroxy-3-Oxo-Eicosadienoyl Coenzyme A | cytosol | 1.1.1.330 | HSD17B12 | 10970790
Very-Long-Chain (3R)-3-Hydroxyacyl Coenzyme A Dehydratase | 3(S)-Hydroxy-3-Oxo-Eicosadienoyl Coenzyme A → H2O + Trans,Cis-2,8,11-Eicosatrienoyl Coenzyme A | cytosol | 4.2.1.134 | HACD3 or HIGD2A or HACD1 or HACD4 or HACD2 | 10970790
Very-Long-Chain Enoyl Coenzyme A Reductase | H+ + NADPH + Trans,Cis-2,8,11-Eicosatrienoyl Coenzyme A → NADP+ + 8Z,11Z-Eicosadienoyl Coenzyme A | cytosol | 1.3.1.93 | TECR or TECRL | 10970790
Long-Chain-Fatty-Acid Coenzyme A Ligase | ATP + CoA + 8Z,11Z-Eicosadienoic Acid ⇌ AMP + Diphosphate + 8Z,11Z-Eicosadienoyl Coenzyme A | cytosol | 6.2.1.3 | ACSL4 or ACSBG1 or ACSL3 or ACSBG2 or SLC27A2 or ACSL1 or ACSL6 or ACSL5 | -
HMR 2365 | Oxygen + H+ + NADPH + 8Z,11Z-Eicosadienoyl Coenzyme A → 2 H2O + NADP+ + 5Z,8Z,11Z-Eicosatrienoyl Coenzyme A | cytosol | 1.14.19.- | FADS2 or FADS1 or FADS3 | -
Long-Chain-Fatty-Acid Coenzyme A Ligase | ATP + CoA + 5Z,8Z,11Z-Eicosatrienoic Acid ⇌ H+ + AMP + Diphosphate + 5Z,8Z,11Z-Eicosatrienoyl Coenzyme A | cytosol | 6.2.1.3 | ACSL4 or ACSBG1 or ACSL3 or ACSBG2 or SLC27A2 or ACSL1 or ACSL6 or ACSL5 | -
Fatty Acid Synthase Polyunsaturated Fatty Acid Biosynthesis | H+ + NADPH + 3-Oxostearoyl-ACP → NADP+ + 3-Hydroxystearoyl-ACP | cytosol | 2.3.1.85 | FASN | 11750882, 4452359, 6137188, 7567999, 7834997, 8962082
Fatty Acid Synthase Polyunsaturated Fatty Acid Biosynthesis | 3-Hydroxystearoyl-ACP → H2O + (2E)-Octadecenoyl-ACP | cytosol | 2.3.1.85 | FASN | 7567999
Palmitoyl Coenzyme A Hydrolase | H2O + Stearoyl Coenzyme A (N-C18:0 Coenzyme A) ⇌ H+ + CoA + Octadecanoate (N-C18:0) | mitochondrion | 3.1.2.2 | ACOT2 or ACOT7 | 10092594, 10578051, 16103133, 16940157, 9153233
RE0569 | H+ + Malonyl Coenzyme A + Arachidoyl Coenzyme A → CO2 + CoA + 3-Oxodocosanoyl Coenzyme A | extracellular space | - | LOXL2 | 10479480
RE0572 | H+ + NADPH + (2E)-Docosenoyl Coenzyme A ⇌ NADP+ + Docosanoyl Coenzyme A | nucleus | 1.3.1.93 | CINP | 10479480
RE0573 | H+ + Docosanoyl Coenzyme A + Malonyl Coenzyme A → CoA + CO2 + 3-Oxotetracosanoyl Coenzyme A | nucleus | 2.3.1.199 | HIRIP3 | 10479480
Palmitoyl Coenzyme A Hydrolase | H2O + Arachidoyl Coenzyme A ⇌ H+ + CoA + Arachidic Acid | mitochondrion | 3.1.2.2 | ACOT2 or ACOT7 | 10092594, 10578051, 16103133, 16940157, 9153233
Palmitoyl Coenzyme A Hydrolase | H2O + Arachidoyl Coenzyme A ⇌ H+ + CoA + Arachidic Acid | peroxisome | 3.1.2.2 | ACOT8 or ACOT4 or BAAT | 10092594, 10578051, 16103133, 16940157, 9153233
Palmitoyl Coenzyme A Hydrolase | H2O + Docosanoyl Coenzyme A ⇌ H+ + CoA + Docosanoic Acid | mitochondrion | 3.1.2.2 | ACOT2 or ACOT7 | 10092594, 10578051, 16103133, 16940157, 9153233
Palmitoyl Coenzyme A Hydrolase | H2O + Docosanoyl Coenzyme A ⇌ H+ + CoA + Docosanoic Acid | peroxisome | 3.1.2.2 | ACOT8 or ACOT4 or BAAT | 10092594, 10578051, 16103133, 16940157, 9153233
Palmitoyl Coenzyme A Hydrolase | H2O + Tetracosanoyl Coenzyme A ⇌ H+ + CoA + Lignocerate | mitochondrion | 3.1.2.2 | ACOT2 or ACOT7 | 10092594, 10578051, 16103133, 16940157, 9153233
Palmitoyl Coenzyme A Hydrolase | Tetracosanoyl Coenzyme A + H2O ⇌ H+ + CoA + Lignocerate | peroxisome | 3.1.2.2 | ACOT8 or ACOT4 or BAAT | 10092594, 10578051, 16103133, 16940157, 9153233
RE0580 | H+ + Palmitoyl Coenzyme A (N-C16:0 Coenzyme A) + Malonyl Coenzyme A → CoA + CO2 + 3-Oxooctadecanoyl Coenzyme A | lysosome | 2.3.1.199 | CTSA | 10479480
RE0580 | H+ + Palmitoyl Coenzyme A (N-C16:0 Coenzyme A) + Malonyl Coenzyme A → CO2 + CoA + 3-Oxooctadecanoyl Coenzyme A | endoplasmic reticulum | 2.3.1.199 | ELOVL1 or ELOVL6 or ELOVL5 or ELOVL2 | 10479480
RE0581 | H+ + NADPH + 3-Oxooctadecanoyl Coenzyme A ⇌ NADP+ + 3-Hydroxyoctadecanoyl Coenzyme A | endoplasmic reticulum | 1.1.1.211, 1.1.1.330 | ELOVL1 | 10479480
RE0582 | 3-Hydroxyoctadecanoyl Coenzyme A ⇌ H2O + (2E)-Octadecenoyl Coenzyme A | nucleus | 4.2.1.134 | HIRIP3 | 10479480
RE0583 | H+ + NADPH + (2E)-Octadecenoyl Coenzyme A ⇌ NADP+ + Stearoyl Coenzyme A (N-C18:0 Coenzyme A) | nucleus | 1.3.1, 1.3.1.38, 1.3.1.93 | ANAPC11 | 10479480
RE3241 | H+ + Palmitoleyl Coenzyme A + Malonyl Coenzyme A → CO2 + CoA + 3-Oxo-Cis-9-Octadecenoyl Coenzyme A | cytosol | 2.3.1.16 | ELOVL4 or ELOVL6 or ELOVL5 or ELOVL2 | 10970790
RE3242 | H+ + NADPH + 3-Oxo-Cis-9-Octadecenoyl Coenzyme A ⇌ NADP+ + 3(S)-Hydroxy-Cis-9-Octadecenoyl Coenzyme A | cytosol | 2.3.1.16 | - | 10970790
RE3243 | 3(S)-Hydroxy-Cis-9-Octadecenoyl Coenzyme A ⇌ H2O + Trans,Cis-2,9-Octadecadienoyl Coenzyme A | cytosol | 4.2.1.17 | - | 10970790, 11567032, 2114179
RE3241 | H+ + Malonyl Coenzyme A + Palmitoleyl Coenzyme A → CO2 + CoA + 3-Oxo-Cis-9-Octadecenoyl Coenzyme A | endoplasmic reticulum | 2.3.1.16 | ELOVL1 or ELOVL6 or ELOVL5 or ELOVL2 | 10970790
RE3242 | H+ + NADPH + 3-Oxo-Cis-9-Octadecenoyl Coenzyme A ⇌ NADP+ + 3(S)-Hydroxy-Cis-9-Octadecenoyl Coenzyme A | endoplasmic reticulum | 4.2.1.17 | ELOVL1 | 10970790
RE3243 | 3(S)-Hydroxy-Cis-9-Octadecenoyl Coenzyme A ⇌ H2O + Trans,Cis-2,9-Octadecadienoyl Coenzyme A | endoplasmic reticulum | 4.2.1.17 | ELOVL1 | 10970790, 11567032, 2114179
RE3244 | H+ + NADPH + Trans,Cis-2,9-Octadecadienoyl Coenzyme A ⇌ NADP+ + Octadecenoyl Coenzyme A (N-C18:1 Coenzyme A) | endoplasmic reticulum | - | ELOVL1 | 10970790
RE3224 | H+ + Malonyl Coenzyme A + Octadecenoyl Coenzyme A (N-C18:1 Coenzyme A) → CO2 + CoA + 3-Oxo-11-Cis-Eicosenoyl Coenzyme A | endoplasmic reticulum | - | ELOVL1 or ELOVL6 or ELOVL5 or ELOVL2 | 10970790
RE3227 | H+ + NADPH + 3-Oxo-11-Cis-Eicosenoyl Coenzyme A ⇌ NADP+ + 3(S)-Hydroxy-11-Cis-Eicosenoyl Coenzyme A | endoplasmic reticulum | - | ELOVL1 | 10970790
RE3228 | 3(S)-Hydroxy-11-Cis-Eicosenoyl Coenzyme A ⇌ H2O + Trans,Cis-2,11-Eicosadienoyl Coenzyme A | endoplasmic reticulum | - | ELOVL1 | 10970790
RE3229 | H+ + NADPH + Trans,Cis-2,11-Eicosadienoyl Coenzyme A ⇌ NADP+ + 11Z-Eicosenoyl Coenzyme A | endoplasmic reticulum | - | ELOVL1 | 10970790
RE3225 | H+ + Malonyl Coenzyme A + 11Z-Eicosenoyl Coenzyme A → CO2 + CoA + 3-Oxo-13Cis-Docosenoyl Coenzyme A | endoplasmic reticulum | - | ELOVL1 or ELOVL6 or ELOVL5 or ELOVL2 | 10970790
RE3230 | H+ + NADPH + 3-Oxo-13Cis-Docosenoyl Coenzyme A ⇌ NADP+ + 3(S)-Hydroxy-13Cis-Docosenoyl Coenzyme A | endoplasmic reticulum | - | ELOVL1 | 10970790
RE3231 | 3(S)-Hydroxy-13Cis-Docosenoyl Coenzyme A ⇌ H2O + Trans,Cis-2,13-Docosadienoyl Coenzyme A | endoplasmic reticulum | - | ELOVL1 | 10970790
RE3232 | H+ + NADPH + Trans,Cis-2,13-Docosadienoyl Coenzyme A ⇌ NADP+ + Docosenoyl Coenzyme A | endoplasmic reticulum | - | ELOVL1 | 10970790
RE3226 | H+ + Malonyl Coenzyme A + Docosenoyl Coenzyme A → CO2 + CoA + 3-Oxo-Cis-15-Tetracosaenoyl Coenzyme A | endoplasmic reticulum | - | ELOVL1 or ELOVL6 or ELOVL5 or ELOVL2 | 10970790
RE3234 | H+ + NADPH + 3-Oxo-Cis-15-Tetracosaenoyl Coenzyme A ⇌ NADP+ + 3(S)-Hydroxy-Cis-15-Tetracosaenoyl Coenzyme A | endoplasmic reticulum | 1.1.1.35 | ELOVL1 | 10970790
RE3235 | 3(S)-Hydroxy-Cis-15-Tetracosaenoyl Coenzyme A ⇌ H2O + Trans,Cis-2,15-Tetracosadienoyl Coenzyme A | endoplasmic reticulum | 1.1.1.35 | ELOVL1 | 10970790
RE3236 | H+ + NADPH + Trans,Cis-2,15-Tetracosadienoyl Coenzyme A ⇌ NADP+ + Cis-15-Tetracosenoyl Coenzyme A | endoplasmic reticulum | - | ELOVL1 | 10970790
Long-Chain-Fatty-Acid Coenzyme A Ligase | ATP + CoA + Nervonic Acid ⇌ AMP + Diphosphate + Cis-15-Tetracosenoyl Coenzyme A | endoplasmic reticulum | 6.2.1.3 | ACSL4 or ACSBG1 or ACSL3 or ACSBG2 or SLC27A2 or ACSL1 or ACSL6 or ACSL5 | -
Long-Chain-Fatty-Acid Coenzyme A Ligase | ATP + CoA + 13-Docosenoate ⇌ AMP + Diphosphate + Docosenoyl Coenzyme A | endoplasmic reticulum | 6.2.1.3 | ACSL4 or ACSBG1 or ACSL3 or ACSBG2 or SLC27A2 or ACSL1 or ACSL6 or ACSL5 | -
Long-Chain-Fatty-Acid Coenzyme A Ligase | ATP + CoA + 11-Cis-Eicosenoate ⇌ AMP + Diphosphate + 11Z-Eicosenoyl Coenzyme A | endoplasmic reticulum | 6.2.1.3 | ACSL4 or ACSBG1 or ACSL3 or ACSBG2 or SLC27A2 or ACSL1 or ACSL6 or ACSL5 | -
Carboxylic Acid:Coa Ligase (AMP-Forming) | ATP + CoA + Butyrate ⇌ AMP + Diphosphate + Butanoyl Coenzyme A | cytosol | 6.2.1.2 | ACSM3 or ACSM2B or ACSM1 or ACSM5 or ACSM2A or ACSM4 | -
Butyrate Coenzyme A Ligase | ATP + CoA + Valeric Acid ⇌ AMP + Diphosphate + Pentanoyl Coenzyme A | cytosol | 6.2.1.2 | ACSM3 or ACSM2B or ACSM1 or ACSM5 or ACSM2A or ACSM4 | -
Butyrate Coenzyme A Ligase | ATP + CoA + Caproic Acid ⇌ AMP + Diphosphate + Hexanoyl Coenzyme A (N-C6:0Coenzyme A) | cytosol | 6.2.1.2 | ACSM3 or ACSM2B or ACSM1 or ACSM5 or ACSM2A or ACSM4 | -
Butyrate Coenzyme A Ligase | ATP + CoA + Heptylic Acid ⇌ AMP + Diphosphate + Heptanoyl Coenzyme A | cytosol | 6.2.1.2 | ACSM3 or ACSM2B or ACSM1 or ACSM5 or ACSM2A or ACSM4 | -
Butyrate Coenzyme A Ligase | ATP + CoA + Nonanoic Acid ⇌ AMP + Diphosphate + Nonanoyl Coenzyme A | cytosol | 6.2.1.2 | ACSM3 or ACSM2B or ACSM1 or ACSM5 or ACSM2A or ACSM4 | -
Butyrate Coenzyme A Ligase | ATP + CoA + Decanoate (N-C10:0) ⇌ AMP + Diphosphate + Decanoyl Coenzyme A (N-C10:0 Coenzyme A) | cytosol | 6.2.1.2 | ACSM3 or ACSM2B or ACSM1 or ACSM5 or ACSM2A or ACSM4 | -
Butyrate Coenzyme A Ligase | ATP + CoA + Undecylic Acid ⇌ AMP + Diphosphate + Undecanoyl Coenzyme A | cytosol | 6.2.1.2 | ACSM3 or ACSM2B or ACSM1 or ACSM5 or ACSM2A or ACSM4 | -

Subsystem: Fatty acid synthesis